Gut microbiome atlas model msp_0107: Citrate cycle (TCA cycle)
Organism: Anaerostipes hadrus 1 (metagenomic species pangenome msp_0107)
9 reactions.
The model file names no subsystems; reactions are grouped by the subsystem or pathway that their identifiers have in BiGG, VMH, KEGG or MetaCyc, so a group may be only a fragment of its pathway.

- H+ + Oxalosuccinate -> CO2 + 2-Oxoglutarate in the cytosol. Oxalosuccinate:NADP+ oxidoreductase (decarboxylating) (EC 1.1.1.42), no gene assigned.
- CoA + 2-Oxoglutarate + 2 Oxidizedferredoxin -> CO2 + 2 H+ + Succinyl-CoA + 2 Reducedferredoxin in the cytosol. 2-oxoglutarate:ferredoxin oxidoreductase (decarboxylating) (EC 1.2.7.3), no gene assigned.
- ATP + Pyruvate + H2CO3 <-> ADP + Phosphate + Oxaloacetate + H+ in the cytosol. Pyruvate:carbon-dioxide ligase (ADP-forming) (EC 6.4.1.1), no gene assigned.
- H2O + Acetyl-CoA + Oxaloacetate -> CoA + H+ + Citrate in the cytosol. Citrate oxaloacetate-lyase ((pro-3S)-CH2COO- -> acetyl-CoA) (EC 2.3.3.1, 2.3.3.3, 4.1.3.7), no gene assigned.
- Citrate <-> H2O + cis-Aconitate in the cytosol. citrate hydro-lyase (EC 4.2.1.3, 4.2.1.4), no gene assigned.
- Isocitrate <-> H2O + cis-Aconitate in the cytosol. isocitrate hydro-lyase (EC 4.2.1.3), no gene assigned.
- L-Malate <-> H2O + Fumarate in the cytosol. (S)-Malate hydro-lyase (EC 4.2.1.2), no gene assigned.
- Succinate + Q <-> Fumarate + QH2 in the cytosol. Succinate:ubiquinone oxidoreductase (EC 1.3.5.1), no gene assigned.
- NADPH + H+ + Oxalosuccinate -> NADP + Isocitrate in the cytosol. Isocitrate:NADP+ oxidoreductase (decarboxylating) (EC 1.1.1.42), no gene assigned.